Nitrogen metabolism - Acetobacter pasteurianus IFO 3283-26
KEGG pathway apx00910
Organism: Acetobacter pasteurianus IFO 3283-26 (Prokaryotes > Bacteria > Alphaproteobacteria > Acetobacter)
Derived from the reference map by orthology, which does not show that the pathway is active here.
Only part of this genome's gene assignments is listed here.
Class: Metabolism > Energy metabolism

[Reactions]
* Nitrite => Ammonia. Ammonia + 3 NAD+ + 2 H2O <=> Nitrite + 3 NADH + 3 H+ (R00787, EC 1.7.1.15). Catalysed by nitrite reductase (NADH) large subunit: APA26_42110.
* Ammonia => L-Glutamine. ATP + L-Glutamate + Ammonia <=> ADP + Orthophosphate + L-Glutamine (R00253, EC 6.3.1.2). Catalysed by glutamine synthetase: APA26_06310.
* L-Glutamate <=> Ammonia. L-Glutamate + NADP+ + H2O <=> 2-Oxoglutarate + Ammonia + NADPH + H+ (R00248, EC 1.4.1.13). Catalysed by glutamate synthase (NADPH) large chain: APA26_19810; glutamate synthase (NADPH) small chain: APA26_19820.
* L-Glutamine => L-Glutamate. 2 L-Glutamate + NADP+ <=> L-Glutamine + 2-Oxoglutarate + NADPH + H+ (R00114, EC 1.4.1.13). Catalysed by glutamate synthase (NADPH) large chain: APA26_19810; glutamate synthase (NADPH) small chain: APA26_19820.
* CO2 => HCO3-. HCO3- + H+ <=> CO2 + H2O (R10092, EC 4.2.1.1). Catalysed by carbonic anhydrase: APA26_06410.
* 2-Nitropropane => Nitrite. Ethylnitronate + Oxygen + Reduced FMN <=> Acetaldehyde + Nitrite + FMN + H2O (R00025, EC 1.13.12.16). Catalysed by nitronate monooxygenase: npd (APA26_15140).
* Formamide => Ammonia + Formate. Formamide + H2O <=> Formate + Ammonia (R00524, EC 3.5.1.49). Catalysed by formamidase: APA26_01550.
* Nitrile => Ammonia. Nitrile + 2 H2O <=> Carboxylate + Ammonia (R00540, EC 3.5.5.1). Catalysed by nitrilase: APA26_41660.
